oleate biosynthesis IV (anaerobic) in Phenylobacterium zucineum
Subsystem of Phenylobacterium-zucineum (paromita98/RECONSTRUCTION-OF-GENOME-SCALE-METABOLIC-MODEL), a genome-scale metabolic model of Phenylobacterium zucineum. It holds 57 reactions and 17 genes.

1. Dodecanoyl-[acyl-carrier protein]:malonyl-CoA C-acyltransferase(decarboxylating, oxoacyl- and enoyl-reducing), EC 2.3.1.86
   H+ + NADH + (2E)-Dodecenoyl-[acp] => NAD + Dodecanoyl-ACP  (cytosol)
   Genes: NC_011144_1_1326487_1327887 or NC_011144_1_1526138_1527742 or NC_011144_1_2136896_2138434 or NC_011144_1_2306868_2308439 or NC_011144_1_23624_22857 or NC_011144_1_2389174_2390700 or NC_011144_1_2878991_2877495 or NC_011144_1_2881995_2880433 or NC_011144_1_3138353_3136779 or NC_011144_1_3489479_3490900 or NC_011144_1_3738703_3737072 or NC_011144_1_726438_727973
   KEGG R04724; MetaNetX MNXR109080

2. dodecanoyl-[acyl-carrier-protein]:malonyl-[acyl-carrier-protein] C-acyltransferase (decarboxylating), EC 2.3.1.179, 2.3.1.41
   H+ + Dodecanoyl-ACP + Malonyl-acyl-carrierprotein- => CO2 + 3-oxotetradecanoyl-acp + ACP  (cytosol)
   Genes: NC_011144_1_1326487_1327887 or NC_011144_1_1526138_1527742 or NC_011144_1_1760695_1761966 or NC_011144_1_1866326_1865367 or NC_011144_1_2136896_2138434 or NC_011144_1_2306868_2308439 or NC_011144_1_2389174_2390700 or NC_011144_1_25168_23960 or NC_011144_1_2878991_2877495 or NC_011144_1_2881995_2880433 or NC_011144_1_3138353_3136779 or NC_011144_1_3489479_3490900 or NC_011144_1_3738703_3737072 or NC_011144_1_726438_727973
   KEGG R04726; MetaNetX MNXR109082

3. (3R)-3-Hydroxytetradecanoyl-[acyl-carrier-protein]:NADP+ oxidoreductase, EC 2.3.1.86
   NADP + HMA <=> H+ + NADPH + 3-oxotetradecanoyl-acp  (cytosol)
   Genes: NC_011144_1_1326487_1327887 or NC_011144_1_1526138_1527742 or NC_011144_1_1759508_1760245 or NC_011144_1_2136896_2138434 or NC_011144_1_2306868_2308439 or NC_011144_1_2389174_2390700 or NC_011144_1_2878991_2877495 or NC_011144_1_2881995_2880433 or NC_011144_1_3138353_3136779 or NC_011144_1_3489479_3490900 or NC_011144_1_3738703_3737072 or NC_011144_1_726438_727973
   KEGG R04566; MetaNetX MNXR94944

4. (3R)-3-Hydroxybutanoyl-[acyl-carrier-protein] hydro-lyase, EC 4.2.1.59, 4.2.1.58, 4.2.1.60, 4.2.1.61
   (R)-3-Hydroxybutanoyl-[acyl-carrier protein] => H2O + But-2-enoyl-[acyl-carrier protein]  (cytosol)
   Genes: NC_011144_1_25713_25213
   KEGG R04428; MetaNetX MNXR94886

5. Butyryl-[acyl-carrier protein]:malonyl-CoA C-acyltransferase(decarboxylating, oxoacyl- and enoyl-reducing), EC 2.3.1.86
   H+ + NADH + But-2-enoyl-[acyl-carrier protein] => NAD + Butyryl-ACP  (cytosol)
   Genes: NC_011144_1_1326487_1327887 or NC_011144_1_1526138_1527742 or NC_011144_1_2136896_2138434 or NC_011144_1_2306868_2308439 or NC_011144_1_23624_22857 or NC_011144_1_2389174_2390700 or NC_011144_1_2878991_2877495 or NC_011144_1_2881995_2880433 or NC_011144_1_3138353_3136779 or NC_011144_1_3489479_3490900 or NC_011144_1_3738703_3737072 or NC_011144_1_726438_727973
   KEGG R04429; MetaNetX MNXR108883

6. butyryl-[acyl-carrier protein]:malonyl-[acyl-carrier-protein] C-acyltransferase (decarboxylating), EC 2.3.1.179, 2.3.1.41
   H+ + Butyryl-ACP + Malonyl-acyl-carrierprotein- => CO2 + 3-Oxohexanoyl-[acp] + ACP  (cytosol)
   Genes: NC_011144_1_1326487_1327887 or NC_011144_1_1526138_1527742 or NC_011144_1_1760695_1761966 or NC_011144_1_1866326_1865367 or NC_011144_1_2136896_2138434 or NC_011144_1_2306868_2308439 or NC_011144_1_2389174_2390700 or NC_011144_1_25168_23960 or NC_011144_1_2878991_2877495 or NC_011144_1_2881995_2880433 or NC_011144_1_3138353_3136779 or NC_011144_1_3489479_3490900 or NC_011144_1_3738703_3737072 or NC_011144_1_726438_727973
   KEGG R04952; MetaNetX MNXR109245

7. (3R)-3-Hydroxyhexanoyl-[acyl-carrier-protein]:NADP+ oxidoreductase, EC 2.3.1.86
   NADP + D-3-Hydroxyhexanoyl-[acp] <=> H+ + NADPH + 3-Oxohexanoyl-[acp]  (cytosol)
   Genes: NC_011144_1_1326487_1327887 or NC_011144_1_1526138_1527742 or NC_011144_1_1759508_1760245 or NC_011144_1_2136896_2138434 or NC_011144_1_2306868_2308439 or NC_011144_1_2389174_2390700 or NC_011144_1_2878991_2877495 or NC_011144_1_2881995_2880433 or NC_011144_1_3138353_3136779 or NC_011144_1_3489479_3490900 or NC_011144_1_3738703_3737072 or NC_011144_1_726438_727973
   KEGG R04953; MetaNetX MNXR94952

8. 3-hydroxyacyl-[acyl-carrier-protein] dehydratase (n-C4:0), EC 4.2.1.59, 4.2.1.58, 4.2.1.60, 4.2.1.61
   (R)-3-Hydroxyacyl-[acyl-carrier protein] <=> H2O + But-2-enoyl-[acyl-carrier protein]  (cytosol)
   Genes: NC_011144_1_25713_25213

9. (3R)-3-Hydroxybutanoyl-[acyl-carrier-protein] hydro-lyase, EC 2.3.1.86
   D-3-Hydroxyhexanoyl-[acp] <=> H2O + (2E)-Hexenoyl-[acp]  (cytosol)
   Genes: NC_011144_1_1326487_1327887 or NC_011144_1_1526138_1527742 or NC_011144_1_2136896_2138434 or NC_011144_1_2306868_2308439 or NC_011144_1_2389174_2390700 or NC_011144_1_25713_25213 or NC_011144_1_2878991_2877495 or NC_011144_1_2881995_2880433 or NC_011144_1_3138353_3136779 or NC_011144_1_3489479_3490900 or NC_011144_1_3738703_3737072 or NC_011144_1_726438_727973
   KEGG R04954; MetaNetX MNXR94887

10. Hexanoyl-[acyl-carrier protein]:malonyl-CoA C-acyltransferase(decarboxylating, oxoacyl- and enoyl-reducing), EC 2.3.1.86
   H+ + NADH + (2E)-Hexenoyl-[acp] => NAD + Hexanoyl-ACP  (cytosol)
   Genes: NC_011144_1_1326487_1327887 or NC_011144_1_1526138_1527742 or NC_011144_1_2136896_2138434 or NC_011144_1_2306868_2308439 or NC_011144_1_23624_22857 or NC_011144_1_2389174_2390700 or NC_011144_1_2878991_2877495 or NC_011144_1_2881995_2880433 or NC_011144_1_3138353_3136779 or NC_011144_1_3489479_3490900 or NC_011144_1_3738703_3737072 or NC_011144_1_726438_727973
   KEGG R04955; MetaNetX MNXR109246

11. hexanoyl-[acyl-carrier protein]:malonyl-[acyl-carrier-protein] C-acyltransferase (decarboxylating), EC 2.3.1.179, 2.3.1.41
   H+ + Hexanoyl-ACP + Malonyl-acyl-carrierprotein- => CO2 + 3-oxooctanoyl-acp + ACP  (cytosol)
   Genes: NC_011144_1_1326487_1327887 or NC_011144_1_1526138_1527742 or NC_011144_1_1760695_1761966 or NC_011144_1_1866326_1865367 or NC_011144_1_2136896_2138434 or NC_011144_1_2306868_2308439 or NC_011144_1_2389174_2390700 or NC_011144_1_25168_23960 or NC_011144_1_2878991_2877495 or NC_011144_1_2881995_2880433 or NC_011144_1_3138353_3136779 or NC_011144_1_3489479_3490900 or NC_011144_1_3738703_3737072 or NC_011144_1_726438_727973
   KEGG R04957; MetaNetX MNXR109248

12. (3R)-3-Hydroxyoctanoyl-[acyl-carrier-protein]:NADP+ oxidoreductase, EC 2.3.1.86
   NADP + (R)-3-Hydroxyoctanoyl-[acyl-carrier protein] <=> H+ + NADPH + 3-oxooctanoyl-acp  (cytosol)
   Genes: NC_011144_1_1326487_1327887 or NC_011144_1_1526138_1527742 or NC_011144_1_1759508_1760245 or NC_011144_1_2136896_2138434 or NC_011144_1_2306868_2308439 or NC_011144_1_2389174_2390700 or NC_011144_1_2878991_2877495 or NC_011144_1_2881995_2880433 or NC_011144_1_3138353_3136779 or NC_011144_1_3489479_3490900 or NC_011144_1_3738703_3737072 or NC_011144_1_726438_727973
   KEGG R04536; MetaNetX MNXR94953

13. (3R)-3-Hydroxypalmitoyl-[acyl-carrier-protein] hydro-lyase, EC 2.3.1.86
   R-3-hydroxypalmitoyl-acyl-carrierprotein- <=> H2O + (2E)-Hexadecenoyl-[acp]  (cytosol)
   Genes: NC_011144_1_1326487_1327887 or NC_011144_1_1526138_1527742 or NC_011144_1_2136896_2138434 or NC_011144_1_2306868_2308439 or NC_011144_1_2389174_2390700 or NC_011144_1_25713_25213 or NC_011144_1_2878991_2877495 or NC_011144_1_2881995_2880433 or NC_011144_1_3138353_3136779 or NC_011144_1_3489479_3490900 or NC_011144_1_3738703_3737072 or NC_011144_1_726438_727973
   KEGG R04544; MetaNetX MNXR94881

14. Hexadecanoyl-[acyl-carrier protein]:malonyl-CoA C-acyltransferase(decarboxylating, oxoacyl- and enoyl-reducing), EC 2.3.1.86
   H+ + NADH + (2E)-Hexadecenoyl-[acp] => NAD + hexadecanoyl-acp  (cytosol)
   Genes: NC_011144_1_1326487_1327887 or NC_011144_1_1526138_1527742 or NC_011144_1_2136896_2138434 or NC_011144_1_2306868_2308439 or NC_011144_1_23624_22857 or NC_011144_1_2389174_2390700 or NC_011144_1_2878991_2877495 or NC_011144_1_2881995_2880433 or NC_011144_1_3138353_3136779 or NC_011144_1_3489479_3490900 or NC_011144_1_3738703_3737072 or NC_011144_1_726438_727973
   KEGG R04969; MetaNetX MNXR109258

15. trans hexadecenoyl-[acp] reductase, EC 1.3.1.9
   H+ + NADH + (2E)-Hexadecenoyl-[acp] => NAD + Palmitoyl-ACP  (cytosol)
   Genes: NC_011144_1_23624_22857

16. 3-oxoacyl-[acyl-carrier-protein] synthase (n-C18:0), EC 2.3.1.179, 2.3.1.41
   H+ + Malonyl-acyl-carrierprotein- + Palmitoyl-ACP => CO2 + ACP + 3-Oxooctadecanoyl-[acyl-carrier protein]  (cytosol)
   Genes: NC_011144_1_1760695_1761966 or NC_011144_1_25168_23960

17. 3-oxoacyl-[acyl-carrier-protein] reductase (n-C18:0), EC 1.1.1.100
   H+ + NADPH + 3-Oxooctadecanoyl-[acyl-carrier protein] <=> NADP + R-3-Hydroxyoctadecanoyl-acyl-carrierprotein-  (cytosol)
   Genes: NC_011144_1_1759508_1760245

18. 3-hydroxyacyl-[acyl-carrier-protein] dehydratase (n-C18:0), EC 4.2.1.59, 4.2.1.58, 4.2.1.60, 4.2.1.61
   R-3-Hydroxyoctadecanoyl-acyl-carrierprotein- => H2O + trans-octadec-2-enoyl-[acyl-carrier protein]  (cytosol)
   Genes: NC_011144_1_25713_25213
   KEGG R07764; MetaNetX MNXR94883

19. (3R)-3-Hydroxybutanoyl-[acyl-carrier-protein] hydro-lyase, EC 2.3.1.86
   (R)-3-Hydroxyoctanoyl-[acyl-carrier protein] => H2O + (2E)-Octenoyl-[acp]  (cytosol)
   Genes: NC_011144_1_1326487_1327887 or NC_011144_1_1526138_1527742 or NC_011144_1_2136896_2138434 or NC_011144_1_2306868_2308439 or NC_011144_1_2389174_2390700 or NC_011144_1_25713_25213 or NC_011144_1_2878991_2877495 or NC_011144_1_2881995_2880433 or NC_011144_1_3138353_3136779 or NC_011144_1_3489479_3490900 or NC_011144_1_3738703_3737072 or NC_011144_1_726438_727973
   KEGG R04537; MetaNetX MNXR94888

20. Octanoyl-[acyl-carrier protein]:malonyl-CoA C-acyltransferase(decarboxylating, oxoacyl- and enoyl-reducing), EC 2.3.1.86
   H+ + NADH + (2E)-Octenoyl-[acp] => NAD + Octanoyl-ACP  (cytosol)
   Genes: NC_011144_1_1326487_1327887 or NC_011144_1_1526138_1527742 or NC_011144_1_2136896_2138434 or NC_011144_1_2306868_2308439 or NC_011144_1_23624_22857 or NC_011144_1_2389174_2390700 or NC_011144_1_2878991_2877495 or NC_011144_1_2881995_2880433 or NC_011144_1_3138353_3136779 or NC_011144_1_3489479_3490900 or NC_011144_1_3738703_3737072 or NC_011144_1_726438_727973
   KEGG R04958; MetaNetX MNXR109249

21. Octanoyl-[acyl-carrier protein]:malonyl-[acyl-carrier-protein] C-acyltransferase (decarboxylating), EC 2.3.1.179, 2.3.1.41
   H+ + Octanoyl-ACP + Malonyl-acyl-carrierprotein- => CO2 + 3-oxodecanoyl-acp + ACP  (cytosol)
   Genes: NC_011144_1_1326487_1327887 or NC_011144_1_1526138_1527742 or NC_011144_1_1760695_1761966 or NC_011144_1_1866326_1865367 or NC_011144_1_2136896_2138434 or NC_011144_1_2306868_2308439 or NC_011144_1_2389174_2390700 or NC_011144_1_25168_23960 or NC_011144_1_2878991_2877495 or NC_011144_1_2881995_2880433 or NC_011144_1_3138353_3136779 or NC_011144_1_3489479_3490900 or NC_011144_1_3738703_3737072 or NC_011144_1_726438_727973
   KEGG R04960; MetaNetX MNXR109251

22. (3R)-3-Hydroxydecanoyl-[acyl-carrier-protein]:NADP+ oxidoreductase, EC 2.3.1.86
   H+ + NADPH + 3-oxodecanoyl-acp => NADP + (R)-3-Hydroxydecanoyl-[acyl-carrier protein]  (cytosol)
   Genes: NC_011144_1_1326487_1327887 or NC_011144_1_1526138_1527742 or NC_011144_1_1759508_1760245 or NC_011144_1_2136896_2138434 or NC_011144_1_2306868_2308439 or NC_011144_1_2389174_2390700 or NC_011144_1_2878991_2877495 or NC_011144_1_2881995_2880433 or NC_011144_1_3138353_3136779 or NC_011144_1_3489479_3490900 or NC_011144_1_3738703_3737072 or NC_011144_1_726438_727973
   KEGG R04534; MetaNetX MNXR94941

23. (3R)-3-Hydroxybutanoyl-[acyl-carrier-protein] hydro-lyase, EC 2.3.1.86
   (R)-3-Hydroxydecanoyl-[acyl-carrier protein] <=> H2O + (2E)-Decenoyl-[acp]  (cytosol)
   Genes: NC_011144_1_1326487_1327887 or NC_011144_1_1526138_1527742 or NC_011144_1_2136896_2138434 or NC_011144_1_2306868_2308439 or NC_011144_1_2389174_2390700 or NC_011144_1_25713_25213 or NC_011144_1_2878991_2877495 or NC_011144_1_2881995_2880433 or NC_011144_1_3138353_3136779 or NC_011144_1_3489479_3490900 or NC_011144_1_3738703_3737072 or NC_011144_1_726438_727973
   KEGG R04535; MetaNetX MNXR94876

24. Decanoyl-[acyl-carrier protein]:malonyl-CoA C-acyltransferase(decarboxylating, oxoacyl- and enoyl-reducing), EC 2.3.1.86
   H+ + NADH + (2E)-Decenoyl-[acp] => NAD + Decanoyl-ACP  (cytosol)
   Genes: NC_011144_1_1326487_1327887 or NC_011144_1_1526138_1527742 or NC_011144_1_2136896_2138434 or NC_011144_1_2306868_2308439 or NC_011144_1_23624_22857 or NC_011144_1_2389174_2390700 or NC_011144_1_2878991_2877495 or NC_011144_1_2881995_2880433 or NC_011144_1_3138353_3136779 or NC_011144_1_3489479_3490900 or NC_011144_1_3738703_3737072 or NC_011144_1_726438_727973
   KEGG R04961; MetaNetX MNXR109252

25. Decanoyl-[acyl-carrier protein]:malonyl-[acyl-carrier-protein] C-acyltransferase (decarboxylating), EC 2.3.1.179, 2.3.1.41
   H+ + Decanoyl-ACP + Malonyl-acyl-carrierprotein- => CO2 + 3-oxododecanoyl-acp + ACP  (cytosol)
   Genes: NC_011144_1_1326487_1327887 or NC_011144_1_1526138_1527742 or NC_011144_1_1760695_1761966 or NC_011144_1_1866326_1865367 or NC_011144_1_2136896_2138434 or NC_011144_1_2306868_2308439 or NC_011144_1_2389174_2390700 or NC_011144_1_25168_23960 or NC_011144_1_2878991_2877495 or NC_011144_1_2881995_2880433 or NC_011144_1_3138353_3136779 or NC_011144_1_3489479_3490900 or NC_011144_1_3738703_3737072 or NC_011144_1_726438_727973
   KEGG R04963; MetaNetX MNXR109254

26. (3R)-3-Hydroxydodecanoyl-[acyl-carrier-protein]:NADP+ oxidoreductase, EC 2.3.1.86
   NADP + D-3-Hydroxydodecanoyl-[acp] <=> H+ + NADPH + 3-oxododecanoyl-acp  (cytosol)
   Genes: NC_011144_1_1326487_1327887 or NC_011144_1_1526138_1527742 or NC_011144_1_1759508_1760245 or NC_011144_1_2136896_2138434 or NC_011144_1_2306868_2308439 or NC_011144_1_2389174_2390700 or NC_011144_1_2878991_2877495 or NC_011144_1_2881995_2880433 or NC_011144_1_3138353_3136779 or NC_011144_1_3489479_3490900 or NC_011144_1_3738703_3737072 or NC_011144_1_726438_727973
   KEGG R04964; MetaNetX MNXR94942

27. (3R)-3-Hydroxypalmitoyl-[acyl-carrier-protein] hydro-lyase, EC 2.3.1.86
   HMA <=> H2O + (2E)-Tetradecenoyl-[acp]  (cytosol)
   Genes: NC_011144_1_1326487_1327887 or NC_011144_1_1526138_1527742 or NC_011144_1_2136896_2138434 or NC_011144_1_2306868_2308439 or NC_011144_1_2389174_2390700 or NC_011144_1_25713_25213 or NC_011144_1_2878991_2877495 or NC_011144_1_2881995_2880433 or NC_011144_1_3138353_3136779 or NC_011144_1_3489479_3490900 or NC_011144_1_3738703_3737072 or NC_011144_1_726438_727973
   KEGG R04568; MetaNetX MNXR94879

28. Tetradecanoyl-[acyl-carrier protein]:malonyl-CoA C-acyltransferase(decarboxylating, oxoacyl- and enoyl-reducing), EC 2.3.1.86
   H+ + NADH + (2E)-Tetradecenoyl-[acp] => NAD + Myristoyl-ACP  (cytosol)
   Genes: NC_011144_1_1326487_1327887 or NC_011144_1_1526138_1527742 or NC_011144_1_2136896_2138434 or NC_011144_1_2306868_2308439 or NC_011144_1_23624_22857 or NC_011144_1_2389174_2390700 or NC_011144_1_2878991_2877495 or NC_011144_1_2881995_2880433 or NC_011144_1_3138353_3136779 or NC_011144_1_3489479_3490900 or NC_011144_1_3738703_3737072 or NC_011144_1_726438_727973
   KEGG R04966; MetaNetX MNXR109255

29. Tetradecanoyl-[acyl-carrier protein]:malonyl-[acyl-carrier-protein] C-acyltransferase (decarboxylating), EC 2.3.1.179, 2.3.1.41
   H+ + Myristoyl-ACP + Malonyl-acyl-carrierprotein- => CO2 + 3-oxohexadecanoyl-acp + ACP  (cytosol)
   Genes: NC_011144_1_1326487_1327887 or NC_011144_1_1526138_1527742 or NC_011144_1_1760695_1761966 or NC_011144_1_1866326_1865367 or NC_011144_1_2136896_2138434 or NC_011144_1_2306868_2308439 or NC_011144_1_2389174_2390700 or NC_011144_1_25168_23960 or NC_011144_1_2878991_2877495 or NC_011144_1_2881995_2880433 or NC_011144_1_3138353_3136779 or NC_011144_1_3489479_3490900 or NC_011144_1_3738703_3737072 or NC_011144_1_726438_727973
   KEGG R04968; MetaNetX MNXR109257

30. (3R)-3-Hydroxypalmitoyl-[acyl-carrier-protein]:NADP+ oxidoreductase, EC 2.3.1.86
   NADP + R-3-hydroxypalmitoyl-acyl-carrierprotein- <=> H+ + NADPH + 3-oxohexadecanoyl-acp  (cytosol)
   Genes: NC_011144_1_1326487_1327887 or NC_011144_1_1526138_1527742 or NC_011144_1_1759508_1760245 or NC_011144_1_2136896_2138434 or NC_011144_1_2306868_2308439 or NC_011144_1_2389174_2390700 or NC_011144_1_2878991_2877495 or NC_011144_1_2881995_2880433 or NC_011144_1_3138353_3136779 or NC_011144_1_3489479_3490900 or NC_011144_1_3738703_3737072 or NC_011144_1_726438_727973
   KEGG R04543; MetaNetX MNXR94946

31. (3R)-3-Hydroxybutanoyl-[acyl-carrier protein]:NADP+ oxidoreductase, EC 2.3.1.86
   NADP + (R)-3-Hydroxybutanoyl-[acyl-carrier protein] <=> H+ + NADPH + Acetoacetyl-ACP  (cytosol)
   Genes: NC_011144_1_1326487_1327887 or NC_011144_1_1526138_1527742 or NC_011144_1_1759508_1760245 or NC_011144_1_2136896_2138434 or NC_011144_1_2306868_2308439 or NC_011144_1_2389174_2390700 or NC_011144_1_2878991_2877495 or NC_011144_1_2881995_2880433 or NC_011144_1_3138353_3136779 or NC_011144_1_3489479_3490900 or NC_011144_1_3738703_3737072 or NC_011144_1_726438_727973
   KEGG R04533; MetaNetX MNXR94951

32. acyl-[acyl-carrier-protein]:NAD+ oxidoreductase, EC 1.3.1.9
   H+ + NADH + trans-2,3-Dehydroacyl-[acyl-carrier protein] => NAD + Acyl-[acyl-carrier protein]  (cytosol)
   Genes: NC_011144_1_23624_22857
   KEGG R01403; MetaNetX MNXR106970

33. (3R)-3-Hydroxypalmitoyl-[acyl-carrier protein] hydro-lyase, EC 4.2.1.59, 4.2.1.58, 4.2.1.60, 4.2.1.61
   R-3-hydroxypalmitoyl-acyl-carrierprotein- <=> H2O + 2-Hexadecenoyl-[acyl-carrier protein]  (cytosol)
   Genes: NC_011144_1_25713_25213

34. rxn07579, EC 1.3.1.9
   H+ + NADH + (2E)-Octadecenoyl-[acp] => NAD + Stearoyl-[acyl-carrier protein]  (cytosol)
   Genes: NC_011144_1_23624_22857
   KEGG R07765; MetaNetX MNXR111353

35. 3-oxoacyl-[acyl-carrier-protein] synthase (n-C12:1), EC 2.3.1.179, 2.3.1.41
   H+ + Malonyl-acyl-carrierprotein- + cis-dec-3-enoyl-[acyl-carrier protein] => CO2 + ACP + 3-oxo-cis-dodec-5-enoyl-[acyl-carrier protein]  (cytosol)
   Genes: NC_011144_1_1760695_1761966 or NC_011144_1_25168_23960

36. 3-oxoacyl-[acyl-carrier-protein] reductase (n-C12:1), EC 1.1.1.100
   H+ + NADPH + 3-oxo-cis-dodec-5-enoyl-[acyl-carrier protein] <=> NADP + (R)-3-hydroxy-cis-dodec-5-enoyl-[acyl-carrier protein]  (cytosol)
   Genes: NC_011144_1_1759508_1760245

37. 3-hydroxyacyl-[acyl-carrier-protein] dehydratase (n-C12:1), EC 4.2.1.59, 4.2.1.58, 4.2.1.60, 4.2.1.61
   (R)-3-hydroxy-cis-dodec-5-enoyl-[acyl-carrier protein] => H2O + trans-3-cis-5-dodecenoyl-[acyl-carrier protein]  (cytosol)
   Genes: NC_011144_1_25713_25213

38. enoyl-[acyl-carrier-protein] reductase (NADH) (n-C12:1), EC 1.3.1.9
   H+ + NADH + trans-3-cis-5-dodecenoyl-[acyl-carrier protein] <=> NAD + cis-dodec-5-enoyl-[acyl-carrier protein]  (cytosol)
   Genes: NC_011144_1_23624_22857

39. 3-oxoacyl-[acyl-carrier-protein] synthase (n-C14:1), EC 2.3.1.179, 2.3.1.41
   H+ + Malonyl-acyl-carrierprotein- + cis-dodec-5-enoyl-[acyl-carrier protein] => CO2 + ACP + 3-oxo-cis-myristol-7-eoyl-[acyl-carrier protein]  (cytosol)
   Genes: NC_011144_1_1760695_1761966 or NC_011144_1_25168_23960

40. 3-oxoacyl-[acyl-carrier-protein] reductase (n-C14:1), EC 1.1.1.100
   H+ + NADPH + 3-oxo-cis-myristol-7-eoyl-[acyl-carrier protein] <=> NADP + (R)-3-hydroxy-cis-myristol-7-eoyl-[acyl-carrier protein]  (cytosol)
   Genes: NC_011144_1_1759508_1760245

41. 3-hydroxyacyl-[acyl-carrier-protein] dehydratase (n-C14:1), EC 4.2.1.59, 4.2.1.58, 4.2.1.60, 4.2.1.61
   (R)-3-hydroxy-cis-myristol-7-eoyl-[acyl-carrier protein] => H2O + trans-3-cis-7-myristoleoyl-[acyl-carrier protein]  (cytosol)
   Genes: NC_011144_1_25713_25213

42. enoyl-[acyl-carrier-protein] reductase (NADH) (n-C14:1), EC 1.3.1.9
   H+ + NADH + trans-3-cis-7-myristoleoyl-[acyl-carrier protein] <=> NAD + Tetradecenoyl-ACP  (cytosol)
   Genes: NC_011144_1_23624_22857

43. 3-oxoacyl-[acyl-carrier-protein] synthase (n-C16:1), EC 2.3.1.179, 2.3.1.41
   H+ + Malonyl-acyl-carrierprotein- + Tetradecenoyl-ACP => CO2 + ACP + 3-oxo-cis-palm-9-eoyl-[acyl-carrier protein]  (cytosol)
   Genes: NC_011144_1_1760695_1761966 or NC_011144_1_25168_23960

44. 3-oxoacyl-[acyl-carrier-protein] reductase (n-C16:1), EC 1.1.1.100
   H+ + NADPH + 3-oxo-cis-palm-9-eoyl-[acyl-carrier protein] <=> NADP + (R)-3-hydroxy-cis-palm-9-eoyl-[acyl-carrier protein]  (cytosol)
   Genes: NC_011144_1_1759508_1760245

45. 3-hydroxyacyl-[acyl-carrier-protein] dehydratase (n-C16:1), EC 4.2.1.59, 4.2.1.58, 4.2.1.60, 4.2.1.61
   (R)-3-hydroxy-cis-palm-9-eoyl-[acyl-carrier protein] => H2O + trans-3-cis-9-palmitoleoyl-[acyl-carrier protein]  (cytosol)
   Genes: NC_011144_1_25713_25213

46. enoyl-[acyl-carrier-protein] reductase (NADH) (n-C16:1), EC 1.3.1.9
   H+ + NADH + trans-3-cis-9-palmitoleoyl-[acyl-carrier protein] <=> NAD + Hexadecenoyl-ACP  (cytosol)
   Genes: NC_011144_1_23624_22857

47. 3-oxoacyl-[acyl-carrier-protein] synthase (n-C18:1), EC 2.3.1.179, 2.3.1.41
   H+ + Malonyl-acyl-carrierprotein- + Hexadecenoyl-ACP => CO2 + ACP + 3-oxo-cis-vacc-11-enoyl-[acyl-carrier protein]  (cytosol)
   Genes: NC_011144_1_1760695_1761966 or NC_011144_1_25168_23960

48. 3-oxoacyl-[acyl-carrier-protein] reductase (n-C18:1), EC 1.1.1.100
   H+ + NADPH + 3-oxo-cis-vacc-11-enoyl-[acyl-carrier protein] <=> NADP + (R)-3-hydroxy-cis-vacc-11-enoyl-[acyl-carrier protein]  (cytosol)
   Genes: NC_011144_1_1759508_1760245

49. 3-hydroxyacyl-[acyl-carrier-protein] dehydratase (n-C18:1), EC 4.2.1.59, 4.2.1.58, 4.2.1.60, 4.2.1.61
   (R)-3-hydroxy-cis-vacc-11-enoyl-[acyl-carrier protein] => H2O + trans-3-cis-11-vacceoyl-[acyl-carrier protein]  (cytosol)
   Genes: NC_011144_1_25713_25213

50. enoyl-[acyl-carrier-protein] reductase (NADH) (n-C18:1), EC 1.3.1.9
   H+ + NADH + trans-3-cis-11-vacceoyl-[acyl-carrier protein] <=> NAD + Octadecenoyl-ACP  (cytosol)
   Genes: NC_011144_1_23624_22857

51. b-ketoacyl synthetase (Iso-C14:0), EC 2.3.1.179, 2.3.1.41
   12 H+ + 8 NADPH + 4 Malonyl-acyl-carrierprotein- + Iso-C6:0 ACP => 4 CO2 + 4 H2O + 8 NADP + 4 ACP + Iso-C14:0 ACP  (cytosol)
   Genes: NC_011144_1_1760695_1761966 or NC_011144_1_25168_23960

52. b-ketoacyl synthetase (Iso-C15:0), EC 2.3.1.179, 2.3.1.41
   12 H+ + 8 NADPH + 4 Malonyl-acyl-carrierprotein- + Iso-C7:0 ACP => 4 CO2 + 4 H2O + 8 NADP + 4 ACP + iso-C15:0 ACP  (cytosol)
   Genes: NC_011144_1_1760695_1761966 or NC_011144_1_25168_23960

53. b-ketoacyl synthetase (C15:0), EC 2.3.1.179, 2.3.1.41
   15 H+ + 10 NADPH + 5 Malonyl-acyl-carrierprotein- + Fatty Acid (n-C5:0 ACP) => 5 CO2 + 5 H2O + 10 NADP + 5 ACP + pentadecanoyl-ACP (n-C15:0ACP)  (cytosol)
   Genes: NC_011144_1_1760695_1761966 or NC_011144_1_25168_23960

54. b-ketoacyl synthetase (Iso-C16:0), EC 2.3.1.179, 2.3.1.41
   15 H+ + 10 NADPH + 5 Malonyl-acyl-carrierprotein- + Iso-C6:0 ACP => 5 CO2 + 5 H2O + 10 NADP + 5 ACP + Iso-C16:0 ACP  (cytosol)
   Genes: NC_011144_1_1760695_1761966 or NC_011144_1_25168_23960

55. b-ketoacyl synthetase (C17:0), EC 2.3.1.179, 2.3.1.41
   18 H+ + 12 NADPH + 6 Malonyl-acyl-carrierprotein- + Fatty Acid (n-C5:0 ACP) => 6 CO2 + 6 H2O + 12 NADP + 6 ACP + heptadecanoyl-ACP (n-C17:0ACP)  (cytosol)
   Genes: NC_011144_1_1760695_1761966 or NC_011144_1_25168_23960

56. MALONYL-ACPDECARBOX-RXN, EC 2.3.1.179, 2.3.1.41
   H+ + Malonyl-acyl-carrierprotein- => CO2 + Acetyl-ACP  (cytosol)
   Genes: NC_011144_1_1760695_1761966 or NC_011144_1_25168_23960

57. Acyl-[acyl-carrier-protein]:malonyl-[acyl-carrier-protein] C-acyltransferase (decarboxylating), EC 2.3.1.179, 2.3.1.41
   H+ + Malonyl-acyl-carrierprotein- + Acetyl-ACP => CO2 + Acetoacetyl-ACP + ACP  (cytosol)
   Genes: NC_011144_1_1326487_1327887 or NC_011144_1_1526138_1527742 or NC_011144_1_1760695_1761966 or NC_011144_1_1866326_1865367 or NC_011144_1_2136896_2138434 or NC_011144_1_2306868_2308439 or NC_011144_1_2389174_2390700 or NC_011144_1_25168_23960 or NC_011144_1_2878991_2877495 or NC_011144_1_2881995_2880433 or NC_011144_1_3138353_3136779 or NC_011144_1_3489479_3490900 or NC_011144_1_3738703_3737072 or NC_011144_1_726438_727973
   KEGG R04355; MetaNetX MNXR100912

Genes: NC_011144_1_1326487_1327887, NC_011144_1_1526138_1527742, NC_011144_1_2136896_2138434, NC_011144_1_2306868_2308439, NC_011144_1_23624_22857, NC_011144_1_2389174_2390700, NC_011144_1_2878991_2877495, NC_011144_1_2881995_2880433, NC_011144_1_3138353_3136779, NC_011144_1_3489479_3490900, NC_011144_1_3738703_3737072, NC_011144_1_726438_727973, NC_011144_1_25713_25213, NC_011144_1_1759508_1760245, NC_011144_1_1760695_1761966, NC_011144_1_1866326_1865367, NC_011144_1_25168_23960